Exchange and demand reactions in an organism or community that the file does not name
Subsystem of CP058975 (sDiegoMart/coralme), a genome-scale metabolic model of an organism or community that the file does not name. It holds 243 reactions.

Boundary reactions, extracellular space, both ways: D-Glucose; H2O; H+; Phosphate; Ammonium; Fe3+; Potassium; Magnesium; Mn2+; Co2+; Zinc; CO2; Cu2+; O2; Fe2+; Sulfate; Sodium; Cadmium; Nickel; Nitrogen.
Boundary reactions, extracellular space, closed by default: 2-Phosphoglycolate; 3,4-Dihydroxybenzoate; 3 Hydroxyphenylacetic acid; 3-Methylbutanoic acid; 3-Oxoadipate; 4-Hydroxy-benzyl alcohol; 4-Hydroxybenzoate; Chloride; L-Arabinose; 4-Aminobutanoate; Acetoacetate; Acetaldehyde; N-Acetyl-D-glucosamine; Acetate; Choline; Cis-Aconitate; R Acetoin; Adenosine; Inosine; Adenine; Acetamide; 2-Oxoglutarate; L-Malate; D-Alanine; L-Glutamine; Allantoin; Cys-Gly; Maltose; Maltotriose; Ornithine; Beta-Alanine; Cellobiose; Methanol; Butanesulfonate; Butanesulfonate; Butyrate (n-C4:0); Benzoate; Calcium; 1,5-Diaminopentane; Choline sulfate; Citrate; Succinate; Formate; P-Cresol; L-Carnitine; Cu+; Cyanate; Deoxyadenosine; Decanoate (n-C10:0); Dodecanoate (n-C12:0); 2-Dehydro-3-deoxy-D-gluconate; D-Lactate; Dimethyl sulfide; Dimethyl sulfoxide; Deoxyribose; D-Serine; D-Galacturonate; Hexadecanoate (n-C16:0); Hexadecenoate (n-C16:1); Octadecanoate (n-C18:0); Octadecenoate (n-C18:1); Tetradecanoate (n-C14:0); Ethanolamine; Ethanesulfonate; Ethanol; H2; Fe(III)dicitrate; Ferric 2,3-dihydroxybenzoylserine; Enterochelin; Fe-enterobactin; D-Fructose; Fumarate; Sn-Glycero-3-phosphocholine; Sn-Glycero-3-phospho-1-inositol; Glycerophosphoserine; D-Galactose; D-Galactonate; D-Galactarate; D-Glucosamine; D-Glucarate; D-Glucuronate; Glycerol 3-phosphate; D-Glyceraldehyde; Glycine betaine; Glycerol 2-phosphate; Glycerol; Guanosine; Guanine; Hydrogen sulfide; Protoheme; Hexanesulfonate; L-Homoserine; Hypoxanthine; Hexanoate (n-C6:0); Taurine; Isocitrate; Indole; Myo-Inositol; Isethionic acid; Lactose; L-Cysteate; L-Lactate; Maltoheptaose; Maltohexaose; Maltopentaose; Maltotetraose; D-Mannose 1-phosphate; D-Mannose; Molybdate; Methanesulfonate; NMN; Nitrite; N Ribosylnicotinamide; Nitrate; Nitric oxide; Uridine; Oxaloacetate; Octanoate (n-C8:0); Orotate; Phenylacetic acid; Phthiocerol dimycocerosate A (Mtb); Propionate (n-C3:0); 1-Propanol; Phenylpropanoate; Phosphonate; L-Prolinylglycine; Putrescine; Pyruvate; Urate; Spermidine; Urea; D-Ribose; Salmochelin-S4-Fe-III; Salmochelin-S4; D-Sorbitol; Shikimate; Sulfite; Sulfoacetate; D-tartrate; Toluene; Trehalose; Thiosulfate; Tetradecenoate (n-C14:1); Vanillin; Vanillate; Xanthine; Xanthosine; D-Xylose; Deoxycytidine; Hg2+.
Boundary reactions, extracellular space, closed by default: Tungstate; Selenite; Selenate; (R)-Pantothenate; Cob(I)alamin; Thymidine; Nicotinate; 4-aminobenzoyl-glutamate.
Boundary reactions, extracellular space, leaves the system: L-Leucine; L-Alanine; Glycine; L-Serine; L-Threonine; L-Arginine; L-Lysine; L-Aspartate; L-Phenylalanine; L-Proline; Cytosine; L-Glutamate; Glycolate; L-Histidine; 4-Hydroxyphenylacetate; L-Isoleucine; L-Methionine; L-Tryptophan; L-Tyrosine; L-Valine; Uracil; L-Cysteine; Thiamin; 5'-Deoxyadenosine; 2-heptyl-3-hydroxy-4-quinolone; 4-Amino-4-deoxy-L-arabinose modified core oligosaccharide lipid A; Core oligosaccharide lipid A; 4-Amino-4-deoxy-L-arabinose modified core oligosaccharide lipid A (G. metallireducens, variant 1); Pseudomonas aeruginosa KDO2-lipidA; Phosphoethanolamine KDO(2)-lipid (A); Cold adapted KDO(2)-lipid (A); KDO(2)-lipid (A); Arsenate; Arsenite; Diphosphate; D-Malate; Deoxyinosine; Deoxyuridine; Cytidine; Deoxyguanosine; Oxalate; reduced pyocyanin; 5-methylphenazine-1-carboxylic acid betaine; reduced phenazine-1-carboxylic acid; Glyoxylate; D-Fructose 6-phosphate; D-Glucose 6-phosphate; D-Glucose 1-phosphate; 2-Oxobutanoate; L-Asparagine; Glycogen; D-Gluconate; DAMP; Malonate; D-Mannitol; Itaconate; N-Acetyl-L-glutamate; Salicylate; (R)-3-Hydroxybutanoate; trans-4-Hydroxy-L-proline; Citraconate; L-alanylglycine; gly-pro-L; gly-glu-L; Sucrose.